Pathway: Carbon metabolism - Coriobacterium glomerans
KEGG pathway cgo01200
Organism: Coriobacterium glomerans (Prokaryotes > Bacteria > Actinomycetota > Coriobacterium)
Genes are placed on KEGG's reference pathway by orthology. The organism may not use every step.
Only part of this genome's gene assignments is listed here.
Class: Pathway map

Carbon metabolism is the most basic aspect of life. This map presents an overall view of central carbon metabolism, where the number of carbons is shown for each compound denoted by a circle, excluding a cofactor (CoA, CoM, THF, or THMPT) that is replaced by an asterisk. The map contains carbon utilization pathways of glycolysis (map00010), pentose phosphate pathway (map00030), and citrate cycle (map00020), and six known carbon fixation pathways (map00710 and map00720) as well as some pathways of methane metabolism (map00680). The six carbon fixation pathways are: (1) reductive pentose phosphate cycle (Calvin cycle) in plants and cyanobacteria that perform oxygenic photosynthesis, (2) reductive citrate cycle in photosynthetic green sulfur bacteria and some chemolithoautotrophs, (3) 3-hydroxypropionate bi-cycle in photosynthetic green nonsulfur bacteria, two variants of 4-hydroxybutyrate pathways in Crenarchaeota called (4) hydroxypropionate-hydroxybutyrate cycle and (5) dicarboxylate-hydroxybutyrate cycle, and (6) reductive acetyl-CoA pathway in methanogenic bacteria.

Glycolysis (Embden-Meyerhof pathway), glucose => pyruvate (module M00001, complete in this genome)
1) alpha-D-Glucose => alpha-D-Glucose 6-phosphate. ATP + alpha-D-Glucose <=> ADP + alpha-D-Glucose 6-phosphate (R01786, EC 2.7.1.2). Catalysed by glucokinase: Corgl_1475, Corgl_1703.
2) alpha-D-Glucose 6-phosphate <=> D-Fructose 6-phosphate (R13199, EC 5.3.1.9). Catalysed by glucose-6-phosphate isomerase: Corgl_0700.
3) D-Fructose 6-phosphate => D-Fructose 1,6-bisphosphate. ATP + D-Fructose 6-phosphate <=> ADP + D-Fructose 1,6-bisphosphate (R00756, EC 2.7.1.11). Catalysed by 6-phosphofructokinase 2: Corgl_1108.
4) D-Fructose 1,6-bisphosphate <=> Glycerone phosphate + D-Glyceraldehyde 3-phosphate (R01068, EC 4.1.2.13). Catalysed by fructose-bisphosphate aldolase, class II: Corgl_0110, Corgl_0612, Corgl_0951, Corgl_1557.
5) Glycerone phosphate <=> D-Glyceraldehyde 3-phosphate. D-Glyceraldehyde 3-phosphate <=> Glycerone phosphate (R01015, EC 5.3.1.1). Catalysed by triosephosphate isomerase (TIM): Corgl_1253.
6) D-Glyceraldehyde 3-phosphate <=> 3-Phospho-D-glyceroyl phosphate. D-Glyceraldehyde 3-phosphate + Orthophosphate + NAD+ <=> 3-Phospho-D-glyceroyl phosphate + NADH + H+ (R01061, EC 1.2.1.12). Catalysed by glyceraldehyde 3-phosphate dehydrogenase (phosphorylating): Corgl_1255.
7) 3-Phospho-D-glyceroyl phosphate <=> 3-Phospho-D-glycerate. ATP + 3-Phospho-D-glycerate <=> ADP + 3-Phospho-D-glyceroyl phosphate (R01512, EC 2.7.2.3). Catalysed by phosphoglycerate kinase: Corgl_1254.
8) 3-Phospho-D-glycerate <=> 2-Phospho-D-glycerate. 2-Phospho-D-glycerate <=> 3-Phospho-D-glycerate (R01518, EC 5.4.2.11, 5.4.2.12). Catalysed by 2,3-bisphosphoglycerate-dependent phosphoglycerate mutase: Corgl_0661; 2,3-bisphosphoglycerate-independent phosphoglycerate mutase: Corgl_1252.
9) 2-Phospho-D-glycerate <=> Phosphoenolpyruvate. 2-Phospho-D-glycerate <=> Phosphoenolpyruvate + H2O (R00658, EC 4.2.1.11). Catalysed by enolase 1/2/3: Corgl_0217.
10) Phosphoenolpyruvate => Pyruvate. ATP + Pyruvate <=> ADP + Phosphoenolpyruvate (R00200, EC 2.7.1.40). Catalysed by pyruvate kinase: Corgl_0320.

Pentose phosphate pathway, non-oxidative phase, fructose-6P => ribose-5P (module M00007, complete in this genome)
1) D-Fructose 6-phosphate + D-Glyceraldehyde 3-phosphate <=> D-Erythrose 4-phosphate + D-Xylulose 5-phosphate (R01067, EC 2.2.1.1). Catalysed by transketolase: Corgl_0642, Corgl_0643, Corgl_1611, Corgl_1612.
2) D-Erythrose 4-phosphate + D-Fructose 6-phosphate <=> Sedoheptulose 7-phosphate + D-Glyceraldehyde 3-phosphate. Sedoheptulose 7-phosphate + D-Glyceraldehyde 3-phosphate <=> D-Erythrose 4-phosphate + D-Fructose 6-phosphate (R08575, EC 2.2.1.2). Catalysed by transaldolase: Corgl_0676.
3) Sedoheptulose 7-phosphate + D-Glyceraldehyde 3-phosphate <=> D-Ribose 5-phosphate + D-Xylulose 5-phosphate (R01641, EC 2.2.1.1). Catalysed by transketolase: Corgl_0642, Corgl_0643, Corgl_1611, Corgl_1612.
4) D-Xylulose 5-phosphate <=> D-Ribulose 5-phosphate. D-Ribulose 5-phosphate <=> D-Xylulose 5-phosphate (R01529, EC 5.1.3.1). Catalysed by ribulose-phosphate 3-epimerase: Corgl_0569, Corgl_0912, Corgl_1231.
5) D-Ribulose 5-phosphate <=> D-Ribose 5-phosphate. D-Ribose 5-phosphate <=> D-Ribulose 5-phosphate (R01056, EC 5.3.1.6). Catalysed by ribose 5-phosphate isomerase B: Corgl_0181.

Cysteine biosynthesis, serine => cysteine (module M00021, complete in this genome)
1) L-Serine => O-Acetyl-L-serine. L-Serine + Acetyl-CoA <=> O-Acetyl-L-serine + CoA (R00586, EC 2.3.1.30). Catalysed by serine O-acetyltransferase: Corgl_0084.
2) O-Acetyl-L-serine + Hydrogen sulfide => L-Cysteine. O-Acetyl-L-serine + Hydrogen sulfide <=> L-Cysteine + Acetate (R00897, EC 2.5.1.47). Catalysed by cysteine synthase: Corgl_0623.

Phosphate acetyltransferase-acetate kinase pathway, acetyl-CoA => acetate (module M00579, complete in this genome)
1) Acetyl-CoA <=> Acetyl phosphate. Acetyl-CoA + Orthophosphate <=> CoA + Acetyl phosphate (R00230, EC 2.3.1.8). Catalysed by phosphate acetyltransferase: Corgl_0742.
2) Acetyl phosphate <=> Acetate. ATP + Acetate <=> ADP + Acetyl phosphate (R00315, EC 2.7.2.1). Catalysed by acetate kinase: Corgl_0741.

Pentose phosphate pathway (Pentose phosphate cycle) (module M00004, partly present)
1) beta-D-Glucose 6-phosphate => D-Glucono-1,5-lactone 6-phosphate. Reaction R02736 or R10907.
2) D-Glucono-1,5-lactone 6-phosphate => 6-Phospho-D-gluconate. Reaction R02035.
3) 6-Phospho-D-gluconate => D-Ribulose 5-phosphate. 6-Phospho-D-gluconate + NADP+ <=> D-Ribulose 5-phosphate + CO2 + NADPH + H+ (R01528, EC 1.1.1.44). Catalysed by 6-phosphogluconate dehydrogenase: Corgl_1519. Alternatively: 6-Phospho-D-gluconate + NAD+ <=> D-Ribulose 5-phosphate + CO2 + NADH + H+ (R10221, EC 1.1.1.343). Catalysed by 6-phosphogluconate dehydrogenase: Corgl_1519.
4) D-Ribulose 5-phosphate <=> D-Xylulose 5-phosphate. Reaction R01529 (Corgl_0569, Corgl_0912, Corgl_1231), as in step 4 of module M00007.
5) From the product of step 3: D-Ribulose 5-phosphate <=> D-Ribose 5-phosphate. Reaction R01056 (Corgl_0181), as in step 5 of module M00007.
6) D-Ribose 5-phosphate + D-Xylulose 5-phosphate <=> Sedoheptulose 7-phosphate + D-Glyceraldehyde 3-phosphate. Reaction R01641 (Corgl_0642, Corgl_0643, Corgl_1611, Corgl_1612), as in step 3 of module M00007.
7) Sedoheptulose 7-phosphate + D-Glyceraldehyde 3-phosphate <=> D-Erythrose 4-phosphate + D-Fructose 6-phosphate. Reaction R08575 (Corgl_0676), as in step 2 of module M00007.
8) D-Erythrose 4-phosphate + D-Xylulose 5-phosphate <=> D-Fructose 6-phosphate + D-Glyceraldehyde 3-phosphate. Reaction R01067 (Corgl_0642, Corgl_0643, Corgl_1611, Corgl_1612), as in step 1 of module M00007.
9) D-Fructose 6-phosphate <=> alpha-D-Glucose 6-phosphate. Reaction R13199 (Corgl_0700), as in step 2 of module M00001.
10) alpha-D-Glucose 6-phosphate <=> beta-D-Glucose 6-phosphate (R02739, EC 5.3.1.9). Catalysed by glucose-6-phosphate isomerase: Corgl_0700.

Semi-phosphorylative Entner-Doudoroff pathway, gluconate => glycerate-3P (module M00308, partly present)
1) D-Gluconic acid => 2-Dehydro-3-deoxy-D-gluconate. Reaction R01538.
2) 2-Dehydro-3-deoxy-D-gluconate => 2-Dehydro-3-deoxy-6-phospho-D-gluconate. ATP + 2-Dehydro-3-deoxy-D-gluconate <=> ADP + 2-Dehydro-3-deoxy-6-phospho-D-gluconate (R01541, EC 2.7.1.45). Catalysed by 2-dehydro-3-deoxygluconokinase: Corgl_0581, Corgl_0849.
3) 2-Dehydro-3-deoxy-6-phospho-D-gluconate <=> D-Glyceraldehyde 3-phosphate + Pyruvate (R05605, EC 4.1.2.14). Catalysed by 2-dehydro-3-deoxyphosphogluconate aldolase / (4S)-4-hydroxy-2-oxoglutarate aldolase: Corgl_0582, Corgl_0691, Corgl_1545.
4) D-Glyceraldehyde 3-phosphate <=> 3-Phospho-D-glyceroyl phosphate. Reaction R01061 (Corgl_1255), as in step 6 of module M00001.
5) 3-Phospho-D-glyceroyl phosphate <=> 3-Phospho-D-glycerate. Reaction R01512 (Corgl_1254), as in step 7 of module M00001.

C4-dicarboxylic acid cycle, phosphoenolpyruvate carboxykinase type (module M00170, partly present)
1) Phosphoenolpyruvate => Oxaloacetate. Orthophosphate + Oxaloacetate <=> H2O + Phosphoenolpyruvate + CO2 (R00345, EC 4.1.1.31). Catalysed by phosphoenolpyruvate carboxylase: Corgl_1468.
2) Oxaloacetate <=> L-Aspartate. Reaction R00355.
3) L-Aspartate <=> Oxaloacetate. Reaction R00355.
4) Oxaloacetate => Phosphoenolpyruvate. ATP + Oxaloacetate <=> ADP + Phosphoenolpyruvate + CO2 (R00341, EC 4.1.1.49). Catalysed by phosphoenolpyruvate carboxykinase (ATP): Corgl_0660.

Further reactions
* Acetyl-CoA <=> Pyruvate. 2 Reduced ferredoxin + Acetyl-CoA + CO2 + 2 H+ <=> 2 Oxidized ferredoxin + Pyruvate + CoA (R01196, EC 1.2.7.1). Catalysed by pyruvate-ferredoxin/flavodoxin oxidoreductase: Corgl_1648.
* D-Erythrose 4-phosphate + Glycerone phosphate => Sedoheptulose 1,7-bisphosphate. Sedoheptulose 1,7-bisphosphate <=> Glycerone phosphate + D-Erythrose 4-phosphate (R01829, EC 4.1.2.13). Catalysed by fructose-bisphosphate aldolase, class II: Corgl_0110, Corgl_0612, Corgl_0951, Corgl_1557.
* Acetyl-CoA <=> Pyruvate. Pyruvate + CoA + Oxidized flavodoxin <=> Acetyl-CoA + CO2 + Reduced flavodoxin (R10866, EC 1.2.8.1). Catalysed by pyruvate-ferredoxin/flavodoxin oxidoreductase: Corgl_1648.
* Pyruvate => Phosphoenolpyruvate. ATP + Pyruvate + Orthophosphate <=> AMP + Phosphoenolpyruvate + Diphosphate (R00206, EC 2.7.9.1). Catalysed by pyruvate, orthophosphate dikinase: Corgl_0876.
* (S)-Malate <=> Pyruvate. (S)-Malate + NAD+ <=> Pyruvate + CO2 + NADH + H+ (R00214, EC 1.1.1.38). Catalysed by malate dehydrogenase (oxaloacetate-decarboxylating): Corgl_0572.
* Formate + Tetrahydrofolate => 10-Formyltetrahydrofolate. Tetrahydrofolate + Formate + ATP <=> ADP + Orthophosphate + 10-Formyltetrahydrofolate (R00943, EC 6.3.4.3). Catalysed by formate--tetrahydrofolate ligase: Corgl_1159.
* 10-Formyltetrahydrofolate => 5,10-Methenyltetrahydrofolate. 5,10-Methenyltetrahydrofolate + H2O <=> 10-Formyltetrahydrofolate + H+ (R01655, EC 3.5.4.9). Catalysed by methylenetetrahydrofolate dehydrogenase (NADP+) / methenyltetrahydrofolate cyclohydrolase: 5 (Corgl_1158).
* 5,10-Methenyltetrahydrofolate => 5,10-Methylenetetrahydrofolate. 5,10-Methylenetetrahydrofolate + NADP+ <=> 5,10-Methenyltetrahydrofolate + NADPH (R01220, EC 1.5.1.5). Catalysed by methylenetetrahydrofolate dehydrogenase (NADP+) / methenyltetrahydrofolate cyclohydrolase: 5.
* D-arabino-Hex-3-ulose 6-phosphate <=> D-Fructose 6-phosphate (R05339, EC 5.3.1.27). Catalysed by 6-phospho-3-hexuloisomerase: Corgl_0568.
* 3-Phospho-D-glycerate => 3-Phosphonooxypyruvate. 3-Phospho-D-glycerate + NAD+ <=> 3-Phosphonooxypyruvate + NADH + H+ (R01513, EC 1.1.1.95). Catalysed by D-3-phosphoglycerate dehydrogenase / 2-oxoglutarate reductase: Corgl_0329, Corgl_1274.
* D-Ribose 5-phosphate <=> 5-Phospho-alpha-D-ribose 1-diphosphate. ATP + D-Ribose 5-phosphate <=> AMP + 5-Phospho-alpha-D-ribose 1-diphosphate (R01049, EC 2.7.6.1). Catalysed by ribose-phosphate pyrophosphokinase: Corgl_1736.
* 2-Oxoglutarate <=> L-Glutamate. L-Glutamate + NADP+ + H2O <=> 2-Oxoglutarate + Ammonia + NADPH + H+ (R00248, EC 1.4.1.3). Catalysed by glutamate dehydrogenase (NAD(P)+): Corgl_0794.
* (S)-3-Hydroxybutanoyl-CoA <=> Acetoacetyl-CoA. (S)-3-Hydroxybutanoyl-CoA + NADP+ <=> Acetoacetyl-CoA + NADPH + H+ (R01976, EC 1.1.1.157). Catalysed by 3-hydroxybutyryl-CoA dehydrogenase: Corgl_0593.
* alpha-D-Glucose 6-phosphate <=> beta-D-Fructose 6-phosphate (R02740, EC 5.3.1.9). Catalysed by glucose-6-phosphate isomerase: Corgl_0700.
* L-Serine => Ammonia + Pyruvate. L-Serine <=> Pyruvate + Ammonia (R00220, EC 4.3.1.17). Catalysed by L-serine dehydratase: Corgl_1082.
* Ammonia => Carbamoyl phosphate. ATP + Ammonia + HCO3- <=> ADP + Carbamoyl phosphate + H2O (R00150, EC 2.7.2.2). Catalysed by carbamate kinase: Corgl_1631.

Modules complete in this genome
* Cysteine biosynthesis, serine => cysteine (M00021)
* Glycolysis, core module involving three-carbon compounds (M00002)
* PRPP biosynthesis, ribose-5P => PRPP (M00005)
* Glycolysis (Embden-Meyerhof pathway), glucose => pyruvate (M00001)
* Pentose phosphate pathway, non-oxidative phase, fructose-6P => ribose-5P (M00007)
* Phosphate acetyltransferase-acetate kinase pathway, acetyl-CoA => acetate (M00579)
* Pyruvate oxidation, pyruvate => acetyl-CoA (M00307)
